One subsystem of GCA_025147325.1 (dienerlab/2026_strain_course), a genome-scale metabolic model of an organism or community that the file does not name: 39 reactions and 3 genes.

- ATP + CoA + Butyrate -> H+ + AMP + PPi + Butyryl-CoA in the cytosol. Butanoate:CoA ligase (AMP-forming) (EC 6.2.1.2, 6.2.1.3), encoded by CP102262_1_558 or CP102262_1_865. KEGG R01176; MetaNetX MNXR106852.
- ATP + CoA + Palmitate -> H+ + AMP + PPi + Palmitoyl-CoA in the cytosol. Palmitate:CoA ligase (AMP-forming) (EC 6.2.1.2, 6.2.1.3), encoded by CP102262_1_558 or CP102262_1_865. KEGG R01280; MetaNetX MNXR99153.
- ATP + CoA + 4-Coumarate -> H+ + AMP + PPi + 4-Coumaroyl-CoA in the cytosol. 4-Coumarate:CoA ligase (AMP-forming) (EC 6.2.1.12), encoded by CP102262_1_572. KEGG R01616; MetaNetX MNXR94998.
- ATP + CoA + Caffeate -> H+ + AMP + PPi + Caffeoyl-CoA in the cytosol. Caffeate:CoA ligase (AMP-forming) (EC 6.2.1.12), encoded by CP102262_1_572. KEGG R01943; MetaNetX MNXR96446.
- ATP + CoA + Ferulate -> H+ + AMP + PPi + Feruloyl-CoA in the cytosol. Ferulate:CoA ligase (AMP-forming) (EC 6.2.1.34), encoded by CP102262_1_558 or CP102262_1_572. KEGG R02194; MetaNetX MNXR99582.
- ATP + CoA + Sinapate -> H+ + AMP + PPi + Sinapoyl-CoA in the cytosol. Sinapate:CoA ligase (AMP-forming) (EC 6.2.1.12), encoded by CP102262_1_572. KEGG R02221; MetaNetX MNXR107386.
- ATP + CoA + (E)-Cinnamate -> H+ + AMP + PPi + Cinnamoyl-CoA in the cytosol. trans-Cinnamate:CoA ligase (AMP-forming) (EC 6.2.1.12), encoded by CP102262_1_572. KEGG R02255; MetaNetX MNXR107411.
- ATP + CoA + 5-Hydroxyferulate -> AMP + PPi + 5-Hydroxyferuloyl-CoA in the cytosol. 4-coumarate:CoA ligase (AMP-forming) (EC 6.2.1.12), encoded by CP102262_1_572. KEGG R06583; MetaNetX MNXR110369.
- ATP + CoA + fa1 -> AMP + PPi + fa1coa in the cytosol. FACOAL140(ISO) (EC 6.2.1.2, 6.2.1.3), encoded by CP102262_1_558 or CP102262_1_865.
- ATP + CoA + fa4 -> AMP + PPi + fa4coa in the cytosol. FACOAL150(anteiso) (EC 6.2.1.2, 6.2.1.3), encoded by CP102262_1_558 or CP102262_1_865.
- ATP + CoA + fa3 -> AMP + PPi + fa3coa in the cytosol. FACOAL150(ISO) (EC 6.2.1.2, 6.2.1.3), encoded by CP102262_1_558 or CP102262_1_865.
- ATP + CoA + fa6 -> AMP + PPi + fa6coa in the cytosol. FACOAL160(ISO) (EC 6.2.1.2, 6.2.1.3), encoded by CP102262_1_558 or CP102262_1_865.
- ATP + CoA + fa12 -> AMP + PPi + fa12coa in the cytosol. FACOAL170(anteiso) (EC 6.2.1.2, 6.2.1.3), encoded by CP102262_1_558 or CP102262_1_865.
- ATP + CoA + fa11 -> AMP + PPi + fa11coa in the cytosol. FACOAL170(ISO) (EC 6.2.1.2, 6.2.1.3), encoded by CP102262_1_558 or CP102262_1_865.
- ATP + CoA + Myristic acid -> H+ + AMP + PPi + Myristoyl-CoA in the cytosol. acyl-coenzyme A ligase (EC 6.2.1.2, 6.2.1.3), encoded by CP102262_1_558 or CP102262_1_865.
- ATP [cytosol] + CoA [cytosol] + H+ [extracellular space] + Decanoate [extracellular space] -> 2 H+ [cytosol] + AMP [cytosol] + PPi [cytosol] + Decanoyl-CoA [cytosol]. fatty-acid-CoA ligase (decanoate transport via vectoral Co-A coupling) (EC 6.2.1.2, 6.2.1.3), encoded by CP102262_1_558 or CP102262_1_865.
- ATP [cytosol] + CoA [cytosol] + H+ [extracellular space] + ddca [extracellular space] -> 2 H+ [cytosol] + AMP [cytosol] + PPi [cytosol] + Lauroyl-CoA [cytosol]. fatty-acid-CoA ligase (dodecanoate transport via vectoral Co-A coupling) (EC 6.2.1.2, 6.2.1.3), encoded by CP102262_1_558 or CP102262_1_865.
- ATP [cytosol] + CoA [cytosol] + H+ [extracellular space] + Myristic acid [extracellular space] -> 2 H+ [cytosol] + AMP [cytosol] + PPi [cytosol] + Myristoyl-CoA [cytosol]. fatty-acid-CoA ligase (tetradecanoate transport via vectoral Co-A coupling) (EC 6.2.1.2, 6.2.1.3), encoded by CP102262_1_558 or CP102262_1_865.
- ATP [cytosol] + CoA [cytosol] + H+ [extracellular space] + tetradecenoate [extracellular space] -> H+ [cytosol] + AMP [cytosol] + PPi [cytosol] + Tetradecenoyl-CoA [cytosol]. fatty-acid-CoA ligase (tetradecenoate transport via vectoral Co-A coupling) (EC 6.2.1.2, 6.2.1.3), encoded by CP102262_1_558 or CP102262_1_865.
- ATP [cytosol] + CoA [cytosol] + H+ [extracellular space] + Palmitate [extracellular space] -> 2 H+ [cytosol] + AMP [cytosol] + PPi [cytosol] + Palmitoyl-CoA [cytosol]. fatty-acid-CoA ligase (hexadecanoate transport via vectoral Co-A coupling) (EC 6.2.1.2, 6.2.1.3), encoded by CP102262_1_558 or CP102262_1_865.
- ATP [cytosol] + CoA [cytosol] + H+ [extracellular space] + hexadecenoate [extracellular space] -> H+ [cytosol] + AMP [cytosol] + PPi [cytosol] + Hexadecenoyl-CoA [cytosol]. fatty-acid-CoA ligase (hexadecenoate transport via vectoral Co-A coupling) (EC 6.2.1.2, 6.2.1.3), encoded by CP102262_1_558 or CP102262_1_865.
- ATP [cytosol] + CoA [cytosol] + H+ [extracellular space] + ocdca [extracellular space] -> 2 H+ [cytosol] + AMP [cytosol] + PPi [cytosol] + strcoa [cytosol]. fatty-acid-CoA ligase (octadecanoate transport via vectoral Co-A coupling) (EC 6.2.1.2, 6.2.1.3), encoded by CP102262_1_558 or CP102262_1_865.
- ATP [cytosol] + CoA [cytosol] + H+ [extracellular space] + octadecenoate [extracellular space] -> H+ [cytosol] + AMP [cytosol] + PPi [cytosol] + Octadecenoyl-CoA [cytosol]. fatty-acid-CoA ligase (octadecenoate transport via vectoral Co-A coupling) (EC 6.2.1.2, 6.2.1.3), encoded by CP102262_1_558 or CP102262_1_865.
- ATP [cytosol] + CoA [cytosol] + H+ [extracellular space] + Hexanoate [extracellular space] -> 2 H+ [cytosol] + AMP [cytosol] + PPi [cytosol] + Hexanoyl-CoA [cytosol]. fatty-acid-CoA ligase (hexanoate transport via vectoral Co-A coupling) (EC 6.2.1.2, 6.2.1.3), encoded by CP102262_1_558 or CP102262_1_865.
- ATP [cytosol] + CoA [cytosol] + H+ [extracellular space] + octanoate [extracellular space] -> 2 H+ [cytosol] + AMP [cytosol] + PPi [cytosol] + Octanoyl-CoA [cytosol]. fatty-acid-CoA ligase (octanoate transport via vectoral Co-A coupling) (EC 6.2.1.2, 6.2.1.3), encoded by CP102262_1_558 or CP102262_1_865.
- ATP + CoA + octanoate -> H+ + AMP + PPi + Octanoyl-CoA in the cytosol. octanoyl-CoA ligase (EC 6.2.1.2, 6.2.1.3), encoded by CP102262_1_558 or CP102262_1_865. MetaNetX MNXR99205.
- ATP + CoA + octadecynoate -> AMP + PPi + Octadecynoyl-CoA in the cytosol. fatty-acid--CoA ligase (octadecynoate) (EC 6.2.1.2, 6.2.1.3), encoded by CP102262_1_558 or CP102262_1_865.
- ATP + CoA + ocdca -> H+ + AMP + PPi + strcoa in the cytosol. acyl-coenzyme A ligase (EC 6.2.1.2, 6.2.1.3), encoded by CP102262_1_558 or CP102262_1_865. MetaNetX MNXR99164.
- ATP + CoA + ddca -> H+ + AMP + PPi + Lauroyl-CoA in the cytosol. acyl-coenzyme A ligase (EC 6.2.1.2, 6.2.1.3), encoded by CP102262_1_558 or CP102262_1_865. MetaNetX MNXR120051.
- ATP + CoA + Decanoate -> H+ + AMP + PPi + Decanoyl-CoA in the cytosol. fatty-acid--CoA ligase (decanoate), peroxisomal (EC 6.2.1.2, 6.2.1.3), encoded by CP102262_1_558 or CP102262_1_865. MetaNetX MNXR118203.
- ATP + CoA + Fatty acid (Iso-C16:1) <-> H+ + AMP + PPi + Iso-C16:1 CoA in the cytosol. fatty-acid--CoA ligase (Iso-C16:1) (EC 6.2.1.2, 6.2.1.3), encoded by CP102262_1_558 or CP102262_1_865.
- ATP + CoA + Fatty acid (Anteiso-C17:1) <-> H+ + AMP + PPi + Anteiso-C17:1 CoA in the cytosol. fatty-acid--CoA ligase (anteiso-C17:1) (EC 6.2.1.2, 6.2.1.3), encoded by CP102262_1_558 or CP102262_1_865.
- ATP + CoA + Fatty acid (Iso-C17:1) <-> H+ + AMP + PPi + Iso-C17:1 CoA in the cytosol. fatty-acid--CoA ligase (Iso-C17:1) (EC 6.2.1.2, 6.2.1.3), encoded by CP102262_1_558 or CP102262_1_865.
- ATP + CoA + fa1 -> AMP + PPi + Iso-C14:0 CoA in the cytosol. fatty-acid--CoA ligase (Iso-C14:0) (EC 6.2.1.2, 6.2.1.3), encoded by CP102262_1_558 or CP102262_1_865.
- ATP + CoA + fa4 -> AMP + PPi + Anteiso-C15:0 CoA in the cytosol. fatty-acid--CoA ligase (anteiso-C15:0) (EC 6.2.1.2, 6.2.1.3), encoded by CP102262_1_558 or CP102262_1_865.
- ATP + CoA + fa3 -> AMP + PPi + Iso-C15:0 CoA in the cytosol. fatty-acid--CoA ligase (Iso-C15:0) (EC 6.2.1.2, 6.2.1.3), encoded by CP102262_1_558 or CP102262_1_865.
- ATP + CoA + fa6 -> AMP + PPi + Iso-C16:0 CoA in the cytosol. fatty-acid--CoA ligase (Iso-C16:0) (EC 6.2.1.2, 6.2.1.3), encoded by CP102262_1_558 or CP102262_1_865.
- ATP + CoA + fa11 -> AMP + PPi + Iso-C17:0 CoA in the cytosol. fatty-acid--CoA ligase (Iso-C17:0) (EC 6.2.1.2, 6.2.1.3), encoded by CP102262_1_558 or CP102262_1_865.
- ATP + CoA + Oleate -> H+ + AMP + PPi + cis-octadec-9-enoyl-coa in the cytosol. acyl coa transferase (c18:1(c9)) (EC 6.2.1.2, 6.2.1.3), encoded by CP102262_1_558 or CP102262_1_865. MetaNetX MNXR122919.

Subsystem: 6-gingerol analog biosynthesis (engineered)